PlantCoreMetabolism v1.3.0 (cropsinsilico/tissue-specific-FBA-models): Exchange and demand reactions
Organism: an organism or community that the file does not name
16 reactions.

Boundary reactions, extracellular, both ways: CAII; Photon; Sucrose; H2O; CARBON-DIOXIDE; OXYGEN-MOLECULE; Pi; MGII; Nitrate; Sulfate; NH3; KI; beta-D-Glucose.
Boundary reactions, extracellular, leaves the system: H+.
Boundary reactions, biomass, enters the system: Palmitate.
Boundary reactions, cytoplasm, enters the system: H+.